Glycine and Serine Metabolism in Saccharomyces cerevisiae S288C
Subsystem of 160422_test (tlawrence3/Tasmanian-Devil), a genome-scale metabolic model of Saccharomyces cerevisiae S288C. It holds 7 reactions and 11 genes.
The model file names no subsystems; reactions are grouped by the subsystem or pathway that their identifiers have in BiGG, VMH, KEGG or MetaCyc, so a group may be only a fragment of its pathway.

1. Alanine glyoxylate aminotransferase  irreversible (R_AGTi), EC 2.6.1.44
   L_Alanine + Glyoxylate → Glycine + Pyruvate  (cytosol)
   Genes: AGX1 [YFL030W]

2. Glycine hydroxymethyltransferase, reversible (R_GHMT2r), EC 2.1.2.1
   L_Serine + 5 6 7 8 Tetrahydrofolate ⇌ Glycine + H2O + 5 10 Methylenetetrahydrofolate  (cytosol)
   Genes: SHM2 [YLR058C]

3. Glycine cleavage system  mitochondrial (R_GLYCLm), EC 1.4.4.2, 1.8.1.4, 2.1.2.10
   Glycine + NAD+ + 5 6 7 8 Tetrahydrofolate → CO2 + 5 10 Methylenetetrahydrofolate + Nicotinamide adenine dinucleotide reduced + Ammonium  (mitochondrion)
   Genes: GCV1 [YDR019C] and GCV2 [YMR189W] and GCV3 [YAL044C] and LPD1 [YFL018C]

4. Homoserine dehydrogenase  NADH   irreversible (R_HSDxi), EC 1.1.1.3
   L Aspartate 4 semialdehyde + H + Nicotinamide adenine dinucleotide reduced → L_Homoserine + NAD+  (cytosol)
   Genes: HOM6 [YJR139C]

5. Phosphoglycerate dehydrogenase (R_PGCD), EC 1.1.1.95
   3 Phospho D glycerate + NAD+ → 3_Phosphohydroxypyruvate + H + Nicotinamide adenine dinucleotide reduced  (cytosol)
   Genes: SER3 [YER081W] or SER33 [YIL074C]

6. Phosphoserine transaminase (R_PSERT), EC 2.6.1.52
   3_Phosphohydroxypyruvate + L_Glutamate → 2_Oxoglutarate + O Phospho L serine  (cytosol)
   Genes: SER1 [YOR184W]

7. Phosphoserine phosphatase (L-serine) (R_PSP_L), EC 3.1.3.3
   H2O + O Phospho L serine → Phosphate + L_Serine  (cytosol)
   Genes: SER2 [YGR208W]

Genes: AGX1, SHM2, GCV1, GCV2, GCV3, LPD1, HOM6, SER3, SER33, SER1, SER2